Folate metabolism in Aeromonas media WS
Subsystem of AGORA2 Aeromonas media WS, a genome-scale metabolic model of Aeromonas media WS, version 2.01. It holds 28 reactions and 28 genes.

- chorismate + L-glutamine => 4-amino-4-deoxychorismate + L-glutamate in the cytosol. 4-amino-4-deoxychorismate synthase (EC 2.6.1.85), encoded by 1208104.3.2770_21.peg or 1208104.3.52_22.peg.
- 4-amino-4-deoxychorismate => 4-Aminobenzoate + proton + Pyruvate in the cytosol. 4-aminobenzoate synthase (EC 4.1.3.38), encoded by 1208104.3.2482.peg.
- 2-Amino-4-hydroxy-6-hydroxymethyl-7,8-dihydropteridine + 4-Aminobenzoate => Dihydropteroate + Water in the cytosol. dihydropteroate synthase (EC 2.5.1.15), encoded by g.239700.CDS.860.
- ATP + Dihydropteroate + L-glutamate => ADP + 7,8-Dihydrofolate + proton + hydrogenphosphate in the cytosol. dihydrofolate synthase (EC 6.3.2.12), encoded by 1208104.3.2443_11_19.peg.
- 7,8-Dihydrofolate + Nicotinamide adenine dinucleotide phosphate <=> Folate + Nicotinamide adenine dinucleotide phosphate - reduced in the cytosol. dihydrofolate reductase (EC 1.5.1.3), encoded by g.239700.CDS.3195 or (g.239700.CDS.2426 or g.239700.CDS.2548).
- 7,8-Dihydrofolate + proton + Nicotinamide adenine dinucleotide phosphate - reduced <=> Nicotinamide adenine dinucleotide phosphate + 5,6,7,8-Tetrahydrofolate in the cytosol. Dihydrofolate Reductase (EC 1.5.1.3), encoded by 1208104.3.1243_12.peg or 1208104.3.3120_12.peg.
- ATP + L-glutamate + 5,6,7,8-Tetrahydrofolate => ADP + proton + hydrogenphosphate + Tetrahydrofolyl-[Glu](2) in the cytosol. TetrahydrofolateL-glutamate gamma-ligase (ADP-forming) (EC 6.3.2.17), encoded by 1208104.3.2443_11_19.peg.
- ATP + Formate + 5,6,7,8-Tetrahydrofolate => 10-Formyltetrahydrofolate + ADP + hydrogenphosphate in the cytosol. Formate-Tetrahydrofolate Ligase (EC 6.3.2.17), encoded by g.239700.CDS.1031.
- 10-Formyltetrahydrofolate + ATP + 4 L-glutamate => 10-formyltetrahydrofolate-[Glu](5) + ADP + 3 Water + proton + hydrogenphosphate in the cytosol. Folylpolyglutamate Synthetase (10Fthf) (EC 6.3.2.17), encoded by g.239700.CDS.4193 and g.239700.CDS.4193.
- 10-Formyltetrahydrofolate + Water => Formate + proton + 5,6,7,8-Tetrahydrofolate in the cytosol. formyltetrahydrofolate deformylase (EC 3.5.1.10), encoded by g.239700.CDS.556.
- 5-Formiminotetrahydrofolate + L-glutamate <=> N-Formimidoyl-L-glutamate + proton + 5,6,7,8-Tetrahydrofolate in the cytosol. Glutamate formiminotransferase (EC 2.1.2.5) @ Glutamate formyltransferase, encoded by g.239700.CDS.2736.
- Glycine + Nicotinamide adenine dinucleotide + 5,6,7,8-Tetrahydrofolate => Carbon dioxide + 5,10-Methylenetetrahydrofolate + Nicotinamide adenine dinucleotide - reduced + Ammonium in the cytosol. Glycine Cleavage System (EC 2.1.2.10), encoded by g.239700.CDS.2847.
- 5-Methyltetrahydrofolate + Nicotinamide adenine dinucleotide phosphate <=> 2 proton + 5,10-Methylenetetrahydrofolate + Nicotinamide adenine dinucleotide phosphate - reduced in the cytosol. methylenetetrahydrofolate reductase NADPH2 (EC 1.5.1.20), encoded by g.239700.CDS.1459.
- 5,10-Methylenetetrahydrofolate + Nicotinamide adenine dinucleotide phosphate <=> 5,10-Methenyltetrahydrofolate + Nicotinamide adenine dinucleotide phosphate - reduced in the cytosol. Methylenetetrahydrofolate Dehydrogenase (NADP) (EC 1.5.1.5), encoded by g.239700.CDS.4100 and g.239700.CDS.4100.
- 5-formyltetrahydrofolate(2-) + proton <=> Water + 5,10-Methenyltetrahydrofolate in the cytosol. aminomethyltransferase, encoded by g.239700.CDS.2847.
- Water + 5,10-Methenyltetrahydrofolate <=> 10-Formyltetrahydrofolate + proton in the cytosol. Methenyltetrahydrofolate Cyclohydrolase (EC 3.5.4.9), encoded by g.239700.CDS.1031 or (g.239700.CDS.4100 and g.239700.CDS.4100).
- 2-Amino-4-hydroxy-6-hydroxymethyl-7,8-dihydropteridine diphosphate + 4-Aminobenzoate => Dihydropteroate + Diphosphate in the cytosol. dihydropteroate synthase (EC 2.5.1.15), encoded by 1208104.3.1311.peg.
- 7,8-dihydroneopterin 3-triphosphate(4-) + 3 Water => Dihydroneopterin + 2 proton + 3 hydrogenphosphate in the cytosol. alkaline phosphatase (Dihydroneopterin) (EC 3.1.3.1), encoded by g.239700.CDS.2890 or g.239700.CDS.2100.
- Dihydroneopterin => 2-Amino-4-hydroxy-6-hydroxymethyl-7,8-dihydropteridine + glycolaldehyde in the cytosol. dihydroneopterin aldolase (EC 4.1.2.25), encoded by 1208104.3.2356_7.peg.
- 2-Amino-4-hydroxy-6-hydroxymethyl-7,8-dihydropteridine + ATP => 2-Amino-4-hydroxy-6-hydroxymethyl-7,8-dihydropteridine diphosphate + AMP + proton in the cytosol. 2-amino-4-hydroxy-6-hydroxymethyldihydropteridine diphosphokinase (EC 2.7.6.3), encoded by 1208104.3.2313.peg or 1208104.3.2357.peg or 1208104.3.3744.peg.
- meso-2,6-Diaminoheptanedioate + Water + Nicotinamide adenine dinucleotide phosphate <=> proton + L-2-Amino-6-oxopimelate + Nicotinamide adenine dinucleotide phosphate - reduced + Ammonium in the cytosol. Meso-diaminopimelate D-dehydrogenase (EC 1.4.1.16), encoded by 1208104.3.3048.peg.
- 7,8-dihydroneopterin 3-triphosphate(4-) + Water => Dihydroneopterin monophosphate + proton + Diphosphate in the cytosol. Dihydroneopterin triphosphate pyrophosphatase (EC 3.6.1.-), no gene assigned.
- Dihydroneopterin monophosphate + Water => Dihydroneopterin + hydrogenphosphate in the cytosol. Dihydroneopterin monophosphate dephosphorylase (EC 3.6.1.-), no gene assigned.
- 5-formyltetrahydrofolate(2-) + ATP => ADP + 5,10-Methenyltetrahydrofolate + hydrogenphosphate in the cytosol. 5-Formethyltetrahydrofolate Cyclo-Ligase (EC 6.3.3.2), encoded by g.239700.CDS.3423 or g.239700.CDS.2354.
- GTP + Water => Formamidopyrimidine nucleoside triphosphate in the cytosol. GTP 7, 8-8, 9-Dihydrolase (EC 3.5.4.16), encoded by g.239700.CDS.2439.
- Formamidopyrimidine nucleoside triphosphate + Water => 2,5-Diaminopyrimidine nucleoside triphosphate + Formate + proton in the cytosol. Formamidopyrimidine Nucleoside Triphosphate 7, 8-8, 9-Dihydrolase (EC 3.5.4.16), encoded by g.239700.CDS.2439.
- 2,5-Diaminopyrimidine nucleoside triphosphate => 2,5-Diamino-6-(5-triphosphoryl-3,4-trihydroxy-2-oxopentyl)- amino-4-oxopyrimidine in the cytosol. GTP 7, 8-8, 9-Dihydrolase (EC 3.5.4.16), encoded by g.239700.CDS.2439.
- 7,8-dihydroneopterin 3-triphosphate(4-) + Water => 2,5-Diamino-6-(5-triphosphoryl-3,4-trihydroxy-2-oxopentyl)- amino-4-oxopyrimidine in the cytosol. 2-Amino-4-Hydroxy-6- (Erythro-1, 2, 3-Trihydroxypropyl) Dihydropteridine Triphosphate 7, 8-8, 9-Dihydrolase (EC 3.5.4.16), encoded by g.239700.CDS.2439.

Genes: 1208104.3.2482.peg, 1208104.3.2770_21.peg, 1208104.3.52_22.peg, g.239700.CDS.2890, g.239700.CDS.2100, 1208104.3.3048.peg, g.239700.CDS.3195, g.239700.CDS.2426, g.239700.CDS.2548, 1208104.3.1243_12.peg, 1208104.3.3120_12.peg, 1208104.3.2443_11_19.peg, 1208104.3.2356_7.peg, g.239700.CDS.860, 1208104.3.1311.peg, g.239700.CDS.2847, g.239700.CDS.4193, g.239700.CDS.3423, g.239700.CDS.2354, g.239700.CDS.556, g.239700.CDS.1031, g.239700.CDS.2736, 1208104.3.2313.peg, 1208104.3.2357.peg, 1208104.3.3744.peg, g.239700.CDS.1459, g.239700.CDS.4100, g.239700.CDS.2439